Cardiolipin Biosynthesis CL(i-15:0/18:2(9Z,11Z)/i-20:0/22:0) (PW244201)

Organism: Homo sapiens
Category: Metabolic

Description
Cardiolipin (CL) is an important component of the inner mitochondrial membrane where it constitutes about 20% of the total lipid composition. It is essential for the optimal function of numerous enzymes that are involved in mitochondrial energy metabolism (Wikipedia). Cardiolipin biosynthesis occurs mainly in the mitochondria, but there also exists an alternative synthesis route for CDP-diacylglycerol that takes place in the endoplasmic reticulum. This second route may supplement this pathway. All membrane-localized enzymes are coloured dark green in the image. First, dihydroxyacetone phosphate (or glycerone phosphate) from glycolysis is used by the cytosolic enzyme glycerol-3-phosphate dehydrogenase [NAD(+)] to synthesize sn-glycerol 3-phosphate. Second, the mitochondrial outer membrane enzyme glycerol-3-phosphate acyltransferase esterifies an acyl-group to the sn-1 position of sn-glycerol 3-phosphate to form 1-acyl-sn-glycerol 3-phosphate (lysophosphatidic acid or LPA). Third, the enzyme 1-acyl-sn-glycerol-3-phosphate acyltransferase converts LPA into phosphatidic acid (PA or 1,2-diacyl-sn-glycerol 3-phosphate) by esterifying an acyl-group to the sn-2 position of the glycerol backbone. PA is then transferred to the inner mitochondrial membrane to continue cardiolipin synthesis. Fourth, magnesium-dependent phosphatidate cytidylyltransferase catalyzes the conversion of PA into CDP-diacylglycerol. Fifth, CDP-diacylglycerol--glycerol-3-phosphate 3-phosphatidyltransferase synthesizes phosphatidylglycerophosphate (PGP). Sixth, phosphatidylglycerophosphatase and protein-tyrosine phosphatase dephosphorylates PGP to form phosphatidylglycerol (PG). Last, cardiolipin synthase catalyzes the synthesis of cardiolipin by transferring a phosphatidyl group from a second CDP-diacylglycerol to PG. It requires a divalent metal cation cofactor.

Reactions among these elements
1. Dihydroxyacetone phosphate + NADH => Glycerol 3-phosphate + NAD; catalysed by Glycerol-3-phosphate dehydrogenase [NAD(+)], cytoplasmic (GPD1)
2. Isopentadecanoyl-CoA + Glycerol 3-phosphate => Coenzyme A + LysoPA(i-15:0/0:0); catalysed by Glycerol-3-phosphate acyltransferase

Proteins
Glycerol-3-phosphate dehydrogenase [NAD(+)], cytoplasmic (GPD1, P21695); 1-Acyl-sn-glycerol-3-phosphate acyltransferase epsilon (AGPAT5, Q9NUQ2); Phosphatidate cytidylyltransferase 2 (CDS2, O95674); CDP-diacylglycerol--glycerol-3-phosphate 3-phosphatidyltransferase, mitochondrial (PGS1, Q32NB8); Phosphatidylglycerophosphatase and protein-tyrosine phosphatase 1 (PTPMT1, Q8WUK0); Cardiolipin synthase (CRLS1, Q9UJA2); Glycerol-3-phosphate acyltransferase

Genes in the diagram
GPAM

Metabolites
(9Z,11Z)-Octadecadienoyl-CoA; CDP-DG(i-15:0/18:2(9Z,11Z)); Coenzyme A; Cytidine monophosphate; Cytidine triphosphate; Dihydroxyacetone phosphate; Glycerol 3-phosphate; Hydrogen Ion; Isopentadecanoyl-CoA; LysoPA(i-15:0/0:0); NAD; NADH; PG(16:0/16:0); Phosphate; Pyrophosphate; Water

References
PMID 16678169, PMID 21173190, PMID 22409430, PMID 18238778